Pathway: Biosynthesis of cofactors - Campylobacter coli 15-537360
KEGG pathway ccq01240
Organism: Campylobacter coli 15-537360 (Prokaryotes > Bacteria > Campylobacterota > Campylobacter)
Genes are placed on KEGG's reference pathway by orthology. The organism may not use every step.
Class: Pathway map

## Heme biosynthesis, plants and bacteria, glutamate => heme (module M00121, complete in this genome)
1. L-Glutamate => L-Glutamyl-tRNA(Glu). tRNA(Glu) + L-Glutamate + ATP <=> L-Glutamyl-tRNA(Glu) + Diphosphate + AMP (R05578, EC 6.1.1.17). Catalysed by glutamyl-tRNA synthetase: N149_0784, N149_1249.
2. L-Glutamyl-tRNA(Glu) => (S)-4-Amino-5-oxopentanoate. L-Glutamyl-tRNA(Glu) + NADPH + H+ <=> (S)-4-Amino-5-oxopentanoate + tRNA(Glu) + NADP+ (R04109, EC 1.2.1.70). Catalysed by glutamyl-tRNA reductase: N149_0531.
3. (S)-4-Amino-5-oxopentanoate => 5-Aminolevulinate. 5-Aminolevulinate <=> (S)-4-Amino-5-oxopentanoate (R02272, EC 5.4.3.8). Catalysed by glutamate-1-semialdehyde 2,1-aminomutase: hemL (N149_0792).
4. 5-Aminolevulinate => Porphobilinogen. 2 5-Aminolevulinate <=> Porphobilinogen + 2 H2O (R00036, EC 4.2.1.24). Catalysed by porphobilinogen synthase: hemB (N149_0928).
5. Porphobilinogen => Hydroxymethylbilane. 4 Porphobilinogen + H2O <=> Hydroxymethylbilane + 4 Ammonia (R00084, EC 2.5.1.61). Catalysed by hydroxymethylbilane synthase: hemC (N149_0534).
6. Hydroxymethylbilane => Uroporphyrinogen III. Hydroxymethylbilane <=> Uroporphyrinogen III + H2O (R03165, EC 4.2.1.75). Catalysed by uroporphyrinogen-III synthase: N149_1021.
7. Uroporphyrinogen III => Coproporphyrinogen III. Uroporphyrinogen III <=> Coproporphyrinogen III + 4 CO2 (R03197, EC 4.1.1.37). Catalysed by uroporphyrinogen decarboxylase: N149_1195.
8. Coproporphyrinogen III => Protoporphyrinogen IX. Coproporphyrinogen III + 2 S-Adenosyl-L-methionine <=> Protoporphyrinogen IX + 2 CO2 + 2 L-Methionine + 2 5'-Deoxyadenosine (R06895, EC 1.3.98.3). Catalysed by oxygen-independent coproporphyrinogen III oxidase: hemN (N149_0925).
9. Protoporphyrinogen IX => Protoporphyrin. Protoporphyrinogen IX + 3 Acceptor <=> Protoporphyrin + 3 Reduced acceptor (R12605, EC 1.3.99.-). Catalysed by protoporphyrinogen IX oxidase: hemJ (N149_0359).
10. Protoporphyrin => Heme. Protoporphyrin + Fe2+ <=> Heme + 2 H+ (R00310, EC 4.98.1.1). Catalysed by protoporphyrin/coproporphyrin ferrochelatase: N149_0494.

## Pimeloyl-ACP biosynthesis, BioC-BioH pathway, malonyl-ACP => pimeloyl-ACP (module M00572, complete in this genome)
1. Malonyl-[acyl-carrier protein] => Malonyl-[acp] methyl ester. S-Adenosyl-L-methionine + Malonyl-[acyl-carrier protein] <=> S-Adenosyl-L-homocysteine + Malonyl-[acp] methyl ester (R09543, EC 2.1.1.197). Catalysed by malonyl-CoA O-methyltransferase: bioC (N149_0300).
2. Malonyl-[acp] methyl ester => 3-Ketoglutaryl-[acp] methyl ester. Malonyl-[acp] methyl ester + Malonyl-[acyl-carrier protein] <=> 3-Ketoglutaryl-[acp] methyl ester + CO2 + Acyl-carrier protein (R10115, EC 2.3.1.179). Catalysed by 3-oxoacyl-[acyl-carrier-protein] synthase II: N149_0437.
3. 3-Ketoglutaryl-[acp] methyl ester => 3-Hydroxyglutaryl-[acp] methyl ester. 3-Ketoglutaryl-[acp] methyl ester + NADPH + H+ <=> 3-Hydroxyglutaryl-[acp] methyl ester + NADP+ (R10116, EC 1.1.1.100). Catalysed by 3-oxoacyl-[acyl-carrier protein] reductase: fabG (N149_0433), N149_1382.
4. 3-Hydroxyglutaryl-[acp] methyl ester => Enoylglutaryl-[acp] methyl ester. 3-Hydroxyglutaryl-[acp] methyl ester <=> Enoylglutaryl-[acp] methyl ester + H2O (R10117, EC 4.2.1.59). Catalysed by 3-hydroxyacyl-[acyl-carrier-protein] dehydratase: fabZ (N149_0262).
5. Enoylglutaryl-[acp] methyl ester => Glutaryl-[acp] methyl ester. Enoylglutaryl-[acp] methyl ester + NADPH + H+ <=> Glutaryl-[acp] methyl ester + NADP+ (R10118, EC 1.3.1.10). Catalysed by enoyl-[acyl-carrier protein] reductase I: fabI (N149_1361).
6. Glutaryl-[acp] methyl ester => 3-Ketopimeloyl-[acp] methyl ester. Glutaryl-[acp] methyl ester + Malonyl-[acyl-carrier protein] <=> 3-Ketopimeloyl-[acp] methyl ester + CO2 + Acyl-carrier protein (R10119, EC 2.3.1.179). Catalysed by 3-oxoacyl-[acyl-carrier-protein] synthase II: N149_0437.
7. 3-Ketopimeloyl-[acp] methyl ester => 3-Hydroxypimeloyl-[acp] methyl ester. 3-Ketopimeloyl-[acp] methyl ester + NADPH + H+ <=> 3-Hydroxypimeloyl-[acp] methyl ester + NADP+ (R10120, EC 1.1.1.100). Catalysed by 3-oxoacyl-[acyl-carrier protein] reductase: fabG, N149_1382.
8. 3-Hydroxypimeloyl-[acp] methyl ester => Enoylpimeloyl-[acp] methyl ester. 3-Hydroxypimeloyl-[acp] methyl ester <=> Enoylpimeloyl-[acp] methyl ester + H2O (R10121, EC 4.2.1.59). Catalysed by 3-hydroxyacyl-[acyl-carrier-protein] dehydratase: fabZ.
9. Enoylpimeloyl-[acp] methyl ester => Pimeloyl-[acyl-carrier protein] methyl ester. Enoylpimeloyl-[acp] methyl ester + NADPH + H+ <=> Pimeloyl-[acyl-carrier protein] methyl ester + NADP+ (R10122, EC 1.3.1.10). Catalysed by enoyl-[acyl-carrier protein] reductase I: fabI.
10. Pimeloyl-[acyl-carrier protein] methyl ester => Pimeloyl-[acyl-carrier protein]. Pimeloyl-[acyl-carrier protein] methyl ester + H2O <=> Pimeloyl-[acyl-carrier protein] + Methanol (R09725, EC 3.1.1.85). Catalysed by pimeloyl-[acyl-carrier protein] methyl ester esterase: N149_0301.

## Pyrimidine ribonucleotide biosynthesis, UMP => UDP/UTP,CDP/CTP (module M00052, complete in this genome)
1. UMP <=> UDP. ATP + UMP <=> ADP + UDP (R00158, EC 2.7.4.22). Catalysed by uridylate kinase: N149_0558.
2. UDP <=> UTP. ATP + UDP <=> ADP + UTP (R00156, EC 2.7.4.6). Catalysed by nucleoside-diphosphate kinase: N149_0330.
3. UTP => CTP. ATP + UTP + Ammonia <=> ADP + Orthophosphate + CTP (R00571, EC 6.3.4.2). Catalysed by CTP synthase: N149_0026. Alternatively: ATP + UTP + L-Glutamine + H2O <=> ADP + Orthophosphate + CTP + L-Glutamate (R00573, EC 6.3.4.2). Catalysed by CTP synthase: N149_0026.
4. CTP <=> CDP. ATP + CDP <=> ADP + CTP (R00570, EC 2.7.4.6). Catalysed by nucleoside-diphosphate kinase: N149_0330.

## Coenzyme A biosynthesis, pantothenate => CoA (module M00120, complete in this genome)
1. Pantothenate => D-4'-Phosphopantothenate. ATP + Pantothenate <=> ADP + D-4'-Phosphopantothenate (R03018, EC 2.7.1.33). Catalysed by type III pantothenate kinase: N149_0391.
2. D-4'-Phosphopantothenate => (R)-4'-Phosphopantothenoyl-L-cysteine. CTP + D-4'-Phosphopantothenate + L-Cysteine <=> CMP + Diphosphate + (R)-4'-Phosphopantothenoyl-L-cysteine (R04231, EC 6.3.2.5). Catalysed by phosphopantothenoylcysteine decarboxylase / phosphopantothenate---cysteine ligase: coaBC (N149_0762).
3. (R)-4'-Phosphopantothenoyl-L-cysteine => Pantetheine 4'-phosphate. (R)-4'-Phosphopantothenoyl-L-cysteine <=> Pantetheine 4'-phosphate + CO2 (R03269, EC 4.1.1.36). Catalysed by phosphopantothenoylcysteine decarboxylase / phosphopantothenate---cysteine ligase: coaBC.
4. Pantetheine 4'-phosphate => Dephospho-CoA. ATP + Pantetheine 4'-phosphate <=> Diphosphate + Dephospho-CoA (R03035, EC 2.7.7.3). Catalysed by pantetheine-phosphate adenylyltransferase: coaD (N149_0708).
5. Dephospho-CoA => CoA. ATP + Dephospho-CoA <=> ADP + CoA (R00130, EC 2.7.1.24). Catalysed by dephospho-CoA kinase: N149_1473.

## Biotin biosynthesis, pimeloyl-ACP/CoA => biotin (module M00123, complete in this genome)
1. Pimeloyl-[acyl-carrier protein] => 8-Amino-7-oxononanoate. Pimeloyl-[acyl-carrier protein] + L-Alanine <=> 8-Amino-7-oxononanoate + Acyl-carrier protein + CO2 (R10124, EC 2.3.1.47). Catalysed by 8-amino-7-oxononanoate synthase: N149_0302.
2. New starting compound: Pimeloyl-CoA => 8-Amino-7-oxononanoate. Pimeloyl-CoA + L-Alanine <=> 8-Amino-7-oxononanoate + CoA + CO2 (R03210, EC 2.3.1.47). Catalysed by 8-amino-7-oxononanoate synthase: N149_0302.
3. 8-Amino-7-oxononanoate => 7,8-Diaminononanoate. S-Adenosyl-L-methionine + 8-Amino-7-oxononanoate <=> S-Adenosyl-4-methylthio-2-oxobutanoate + 7,8-Diaminononanoate (R03231, EC 2.6.1.62). Catalysed by adenosylmethionine---8-amino-7-oxononanoate aminotransferase: N149_0303.
4. 7,8-Diaminononanoate => Dethiobiotin. ATP + 7,8-Diaminononanoate + CO2 <=> ADP + Orthophosphate + Dethiobiotin (R03182, EC 6.3.3.3). Catalysed by dethiobiotin synthetase: N149_0304.
5. Dethiobiotin => Biotin. Dethiobiotin + Sulfur donor + 2 S-Adenosyl-L-methionine + 2 e- + 2 H+ <=> Biotin + 2 L-Methionine + 2 5'-Deoxyadenosine (R01078, EC 2.8.1.6). Catalysed by biotin synthase: N149_1636.

## Molybdenum cofactor biosynthesis, GTP => molybdenum cofactor (module M00880, complete in this genome)
1. GTP => (8S)-3',8-Cyclo-7,8-dihydroguanosine 5'-triphosphate. GTP + S-Adenosyl-L-methionine + Reduced acceptor <=> (8S)-3',8-Cyclo-7,8-dihydroguanosine 5'-triphosphate + 5'-Deoxyadenosine + L-Methionine + Acceptor (R09394, EC 4.1.99.22). Catalysed by GTP 3',8-cyclase: moaA (N149_1548).
2. (8S)-3',8-Cyclo-7,8-dihydroguanosine 5'-triphosphate => Precursor Z. (8S)-3',8-Cyclo-7,8-dihydroguanosine 5'-triphosphate + H2O <=> Precursor Z + Diphosphate (R11372, EC 4.6.1.17). Catalysed by cyclic pyranopterin monophosphate synthase: moaC (N149_0244).
3. Precursor Z => Molybdopterin. Precursor Z + 2 Thiocarboxy-[sulfur-carrier protein] <=> Molybdopterin + 2 Sulfur-carrier protein (R09395, EC 2.8.1.12). Catalysed by molybdopterin synthase catalytic subunit: N149_1466.
4. Molybdopterin => Adenylated molybdopterin. ATP + Molybdopterin <=> Diphosphate + Adenylated molybdopterin (R09726, EC 2.7.7.75). Catalysed by molybdopterin adenylyltransferase: N149_0679.
5. Adenylated molybdopterin => Molybdoenzyme molybdenum cofactor. Adenylated molybdopterin + Molybdate <=> Molybdoenzyme molybdenum cofactor + AMP + H2O (R09735, EC 2.10.1.1). Catalysed by molybdopterin molybdotransferase: N149_0861, N149_1468.

## Menaquinone biosynthesis, modified futalosine pathway (module M00931, complete in this genome)
1. Chorismate => 3-[(1-Carboxyvinyl)oxy]benzoate. Chorismate <=> 3-[(1-Carboxyvinyl)oxy]benzoate + H2O (R10666, EC 4.2.1.151). Catalysed by chorismate dehydratase: N149_1246.
2. 3-[(1-Carboxyvinyl)oxy]benzoate => 6-Amino-6-deoxyfutalosine. S-Adenosyl-L-methionine + 3-[(1-Carboxyvinyl)oxy]benzoate + H2O <=> 6-Amino-6-deoxyfutalosine + L-Methionine + HCO3- (R10667, EC 2.5.1.120). Catalysed by aminodeoxyfutalosine synthase: mqnE (N149_1332).
3. 6-Amino-6-deoxyfutalosine => Dehypoxanthine futalosine. 6-Amino-6-deoxyfutalosine + H2O <=> Dehypoxanthine futalosine + Adenine (R10668, EC 3.2.2.30). Catalysed by adenosylhomocysteine/aminodeoxyfutalosine nucleosidase: pfs (N149_1594).
4. Dehypoxanthine futalosine => Cyclic dehypoxanthine futalosine. Dehypoxanthine futalosine + S-Adenosyl-L-methionine <=> Cyclic dehypoxanthine futalosine + 5'-Deoxyadenosine + L-Methionine (R08588, EC 1.21.98.1). Catalysed by cyclic dehypoxanthinyl futalosine synthase: N149_0459.
5. Cyclic dehypoxanthine futalosine => 1,4-Dihydroxy-6-naphthoate. Cyclic dehypoxanthine futalosine <=> 1,4-Dihydroxy-6-naphthoate + Glycerone (R08589, EC 4.1.99.29). Catalysed by 5,8-dihydroxy-2-naphthoate synthase: N149_1628.

## Adenine ribonucleotide biosynthesis, IMP => ADP,ATP (module M00049, complete in this genome)
1. IMP => N6-(1,2-Dicarboxyethyl)-AMP. GTP + IMP + L-Aspartate <=> GDP + Orthophosphate + N6-(1,2-Dicarboxyethyl)-AMP (R01135, EC 6.3.4.4). Catalysed by adenylosuccinate synthase: N149_1447.
2. N6-(1,2-Dicarboxyethyl)-AMP => AMP. N6-(1,2-Dicarboxyethyl)-AMP <=> Fumarate + AMP (R01083, EC 4.3.2.2). Catalysed by adenylosuccinate lyase: N149_0022.
3. AMP => ADP. ATP + AMP <=> 2 ADP (R00127, EC 2.7.4.3). Catalysed by adenylate kinase: N149_0609.
4. ADP => ATP. ATP + NDP <=> ADP + Nucleoside triphosphate (R00331, EC 2.7.4.6). Catalysed by nucleoside-diphosphate kinase: N149_0330.

## Riboflavin biosynthesis, plants and bacteria, GTP => riboflavin/FMN/FAD (module M00125, partly present)
1. GTP => 2,5-Diamino-6-(5-phospho-D-ribosylamino)pyrimidin-4(3H)-one. GTP + 4 H2O <=> Formate + 2,5-Diamino-6-(5-phospho-D-ribosylamino)pyrimidin-4(3H)-one + 2 Orthophosphate (R00425, EC 3.5.4.25). Catalysed by GTP cyclohydrolase II: ribA (N149_0929); 3,4-dihydroxy 2-butanone 4-phosphate synthase / GTP cyclohydrolase II: N149_1240.
2. 2,5-Diamino-6-(5-phospho-D-ribosylamino)pyrimidin-4(3H)-one => 5-Amino-6-(5'-phosphoribosylamino)uracil. 2,5-Diamino-6-(5-phospho-D-ribosylamino)pyrimidin-4(3H)-one + H2O <=> 5-Amino-6-(5'-phosphoribosylamino)uracil + Ammonia (R03459, EC 3.5.4.26). Catalysed by diaminohydroxyphosphoribosylaminopyrimidine deaminase / 5-amino-6-(5-phosphoribosylamino)uracil reductase: ribD (N149_0131).
3. 5-Amino-6-(5'-phosphoribosylamino)uracil => 5-Amino-6-(5'-phospho-D-ribitylamino)uracil. 5-Amino-6-(5'-phospho-D-ribitylamino)uracil + NADP+ <=> 5-Amino-6-(5'-phosphoribosylamino)uracil + NADPH + H+ (R03458, EC 1.1.1.193). Catalysed by diaminohydroxyphosphoribosylaminopyrimidine deaminase / 5-amino-6-(5-phosphoribosylamino)uracil reductase: ribD.
4. 5-Amino-6-(5'-phospho-D-ribitylamino)uracil => 5-Amino-6-(1-D-ribitylamino)uracil. Reaction R07280. No gene is listed for this step.
5. New starting compound: D-Ribulose 5-phosphate => L-3,4-Dihydroxybutan-2-one 4-phosphate. D-Ribulose 5-phosphate <=> L-3,4-Dihydroxybutan-2-one 4-phosphate + Formate (R07281, EC 4.1.99.12). Catalysed by 3,4-dihydroxy 2-butanone 4-phosphate synthase / GTP cyclohydrolase II: N149_1240.
6. 5-Amino-6-(1-D-ribitylamino)uracil + L-3,4-Dihydroxybutan-2-one 4-phosphate => 6,7-Dimethyl-8-(D-ribityl)lumazine. 5-Amino-6-(1-D-ribitylamino)uracil + L-3,4-Dihydroxybutan-2-one 4-phosphate <=> 6,7-Dimethyl-8-(D-ribityl)lumazine + 2 H2O + Orthophosphate (R04457, EC 2.5.1.78). Catalysed by 6,7-dimethyl-8-ribityllumazine synthase: N149_0380.
7. 6,7-Dimethyl-8-(D-ribityl)lumazine => Riboflavin. 2 6,7-Dimethyl-8-(D-ribityl)lumazine <=> Riboflavin + 5-Amino-6-(1-D-ribitylamino)uracil (R00066, EC 2.5.1.9). Catalysed by riboflavin synthase: ribE (N149_1161).
8. Riboflavin => FMN. ATP + Riboflavin <=> ADP + FMN (R00549, EC 2.7.1.26). Catalysed by riboflavin kinase / FMN adenylyltransferase: N149_1223.
9. FMN => FAD. ATP + FMN <=> Diphosphate + FAD (R00161, EC 2.7.7.2). Catalysed by riboflavin kinase / FMN adenylyltransferase: N149_1223.

## Thiamine biosynthesis, prokaryotes, AIR (+ DXP/tyrosine) => TMP/TPP (module M00127, partly present)
1. Sulfur-carrier protein => Adenylyl-[sulfur-carrier protein]. Sulfur-carrier protein + ATP <=> Adenylyl-[sulfur-carrier protein] + Diphosphate (R07459, EC 2.7.7.73). Catalysed by sulfur carrier protein ThiS adenylyltransferase: thiF (N149_0981).
2. Adenylyl-[sulfur-carrier protein] => Thiocarboxy-[sulfur-carrier protein]. Reaction R07461. No gene is listed for this step.
3. New starting compound: L-Tyrosine => Iminoglycine. L-Tyrosine + S-Adenosyl-L-methionine + Reduced acceptor <=> Iminoglycine + 4-Cresol + 5'-Deoxyadenosine + L-Methionine + Acceptor (R10246, EC 4.1.99.19). Catalysed by 2-iminoacetate synthase: thiH (N149_0979).
4. 1-Deoxy-D-xylulose 5-phosphate + Iminoglycine + Thiocarboxy-[sulfur-carrier protein] => 2-[(2R,5Z)-2-Carboxy-4-methylthiazol-5(2H)-ylidene]ethyl phosphate. 1-Deoxy-D-xylulose 5-phosphate + Iminoglycine + Thiocarboxy-[sulfur-carrier protein] <=> 2-[(2R,5Z)-2-Carboxy-4-methylthiazol-5(2H)-ylidene]ethyl phosphate + Sulfur-carrier protein + 2 H2O (R10247, EC 2.8.1.10). Catalysed by thiazole synthase: N149_0980.
5. 2-[(2R,5Z)-2-Carboxy-4-methylthiazol-5(2H)-ylidene]ethyl phosphate => 2-(2-Carboxy-4-methylthiazol-5-yl)ethyl phosphate. Reaction R09977. No gene is listed for this step.
6. New starting compound: Aminoimidazole ribotide => 4-Amino-2-methyl-5-(phosphooxymethyl)pyrimidine. Aminoimidazole ribotide + S-Adenosyl-L-methionine <=> 4-Amino-2-methyl-5-(phosphooxymethyl)pyrimidine + 5'-Deoxyadenosine + L-Methionine + Formate + CO (R03472, EC 4.1.99.17). Catalysed by phosphomethylpyrimidine synthase: thiC (N149_0450).
7. 4-Amino-2-methyl-5-(phosphooxymethyl)pyrimidine => 4-Amino-5-hydroxymethyl-2-methylpyrimidine diphosphate. ATP + 4-Amino-2-methyl-5-(phosphooxymethyl)pyrimidine <=> ADP + 4-Amino-5-hydroxymethyl-2-methylpyrimidine diphosphate (R04509, EC 2.7.4.7). Catalysed by hydroxymethylpyrimidine/phosphomethylpyrimidine kinase: thiD (N149_1023).
8. 4-Amino-5-hydroxymethyl-2-methylpyrimidine diphosphate + 2-(2-Carboxy-4-methylthiazol-5-yl)ethyl phosphate => Thiamin monophosphate. 4-Amino-5-hydroxymethyl-2-methylpyrimidine diphosphate + 2-(2-Carboxy-4-methylthiazol-5-yl)ethyl phosphate <=> Thiamin monophosphate + Diphosphate + CO2 (R10712, EC 2.5.1.3). Catalysed by thiamine-phosphate pyrophosphorylase: N149_0978, thiE (N149_1022).
9. Thiamin monophosphate => Thiamin diphosphate. ATP + Thiamin monophosphate <=> ADP + Thiamin diphosphate (R00617, EC 2.7.4.16). Catalysed by thiamine-monophosphate kinase: N149_1407.

## De novo pyrimidine biosynthesis, glutamine (+ PRPP) => UMP (module M00051, partly present)
1. L-Glutamine => Carbamoyl phosphate. 2 ATP + L-Glutamine + HCO3- + H2O <=> 2 ADP + Orthophosphate + L-Glutamate + Carbamoyl phosphate (R00575, EC 6.3.5.5). Catalysed by carbamoyl-phosphate synthase large subunit: carB (N149_0274); carbamoyl-phosphate synthase small subunit: carA (N149_1443).
2. Carbamoyl phosphate => N-Carbamoyl-L-aspartate. Carbamoyl phosphate + L-Aspartate <=> Orthophosphate + N-Carbamoyl-L-aspartate (R01397, EC 2.1.3.2). Catalysed by aspartate carbamoyltransferase catalytic subunit: N149_1042.
3. N-Carbamoyl-L-aspartate => (S)-Dihydroorotate. (S)-Dihydroorotate + H2O <=> N-Carbamoyl-L-aspartate (R01993, EC 3.5.2.3). Catalysed by dihydroorotase: pyrC (N149_0251), N149_1135.
4. (S)-Dihydroorotate => Orotate. (S)-Dihydroorotate + Quinone <=> Orotate + Hydroquinone (R01868, EC 1.3.5.2). Catalysed by dihydroorotate dehydrogenase: N149_0746.
5. Orotate + 5-Phospho-alpha-D-ribose 1-diphosphate => Orotidine 5'-phosphate. Orotidine 5'-phosphate + Diphosphate <=> Orotate + 5-Phospho-alpha-D-ribose 1-diphosphate (R01870, EC 2.4.2.10). Catalysed by orotate phosphoribosyltransferase: pyrE (N149_0229).
6. Orotidine 5'-phosphate => UMP. Orotidine 5'-phosphate <=> UMP + CO2 (R00965, EC 4.1.1.23). Catalysed by orotidine-5'-phosphate decarboxylase: pyrF (N149_0378).

## Pantothenate biosynthesis, valine/L-aspartate => pantothenate (module M00119, partly present)
1. L-Valine <=> 3-Methyl-2-oxobutanoic acid. L-Valine + 2-Oxoglutarate <=> 3-Methyl-2-oxobutanoic acid + L-Glutamate (R01214, EC 2.6.1.42). Catalysed by branched-chain amino acid aminotransferase: ilvE (N149_0258).
2. 3-Methyl-2-oxobutanoic acid => 2-Dehydropantoate. 5,10-Methylenetetrahydrofolate + 3-Methyl-2-oxobutanoic acid + H2O <=> Tetrahydrofolate + 2-Dehydropantoate (R01226, EC 2.1.2.11). Catalysed by 3-methyl-2-oxobutanoate hydroxymethyltransferase: panB (N149_0294).
3. 2-Dehydropantoate => (R)-Pantoate. Reaction R02472. No gene is listed for this step.
4. New starting compound: L-Aspartate => beta-Alanine. L-Aspartate <=> beta-Alanine + CO2 (R00489, EC 4.1.1.11). Catalysed by aspartate 1-decarboxylase: N149_0292.
5. (R)-Pantoate + beta-Alanine => Pantothenate. ATP + (R)-Pantoate + beta-Alanine <=> AMP + Diphosphate + Pantothenate (R02473, EC 6.3.2.1). Catalysed by pantoate--beta-alanine ligase: N149_0293.

## Pyridoxal phosphate biosynthesis, erythrose-4P => pyridoxal-P (module M00124, partly present)
1. D-Erythrose 4-phosphate <=> 4-Phospho-D-erythronate. Reaction R01825. No gene is listed for this step.
2. 4-Phospho-D-erythronate <=> 2-Oxo-3-hydroxy-4-phosphobutanoate. Reaction R04210. No gene is listed for this step.
3. 2-Oxo-3-hydroxy-4-phosphobutanoate <=> O-Phospho-4-hydroxy-L-threonine. O-Phospho-4-hydroxy-L-threonine + 2-Oxoglutarate <=> 2-Oxo-3-hydroxy-4-phosphobutanoate + L-Glutamate (R05085, EC 2.6.1.52). Catalysed by phosphoserine aminotransferase: serC (N149_0325).
4. O-Phospho-4-hydroxy-L-threonine => 2-Amino-3-oxo-4-phosphonooxybutyrate. O-Phospho-4-hydroxy-L-threonine + NAD+ <=> 2-Amino-3-oxo-4-phosphonooxybutyrate + NADH + H+ (R05681, EC 1.1.1.262). Catalysed by 4-hydroxythreonine-4-phosphate dehydrogenase: pdxA (N149_1192).
5. 2-Amino-3-oxo-4-phosphonooxybutyrate => 3-Amino-2-oxopropyl phosphate. 2-Amino-3-oxo-4-phosphonooxybutyrate <=> 3-Amino-2-oxopropyl phosphate + CO2 (R07406, EC 1.1.1.262). Catalysed by 4-hydroxythreonine-4-phosphate dehydrogenase: pdxA.
6. 3-Amino-2-oxopropyl phosphate => Pyridoxine phosphate. 3-Amino-2-oxopropyl phosphate + 1-Deoxy-D-xylulose 5-phosphate <=> Pyridoxine phosphate + Orthophosphate + 2 H2O (R05838, EC 2.6.99.2). Catalysed by pyridoxine 5-phosphate synthase: N149_1191.
7. Pyridoxine phosphate => Pyridoxal phosphate. Reaction R00278. No gene is listed for this step.

## C1-unit interconversion, prokaryotes (module M00140, partly present)
1. Tetrahydrofolate => 5,10-Methylenetetrahydrofolate. 5,10-Methylenetetrahydrofolate + Glycine + H2O <=> Tetrahydrofolate + L-Serine (R00945, EC 2.1.2.1). Catalysed by glycine hydroxymethyltransferase: N149_0399.
2. 5,10-Methylenetetrahydrofolate <=> 5,10-Methenyltetrahydrofolate. 5,10-Methylenetetrahydrofolate + NADP+ <=> 5,10-Methenyltetrahydrofolate + NADPH (R01220, EC 1.5.1.5). Catalysed by methylenetetrahydrofolate dehydrogenase (NADP+) / methenyltetrahydrofolate cyclohydrolase: folD (N149_0794).
3. 5,10-Methenyltetrahydrofolate <=> 10-Formyltetrahydrofolate. 5,10-Methenyltetrahydrofolate + H2O <=> 10-Formyltetrahydrofolate + H+ (R01655, EC 3.5.4.9). Catalysed by methylenetetrahydrofolate dehydrogenase (NADP+) / methenyltetrahydrofolate cyclohydrolase: folD.
4. 10-Formyltetrahydrofolate => Tetrahydrofolate. Reaction R00943. No gene is listed for this step.

## Further reactions
  Demethylmenaquinol => Menaquinol. Demethylmenaquinol + S-Adenosyl-L-methionine <=> Menaquinol + S-Adenosyl-L-homocysteine (R09736, EC 2.1.1.163). Catalysed by demethylmenaquinone methyltransferase / 2-methoxy-6-polyprenyl-1,4-benzoquinol methylase: ubiE (N149_0320).
  4-Hydroxybenzoate + all-trans-Polyprenyl diphosphate => 4-Hydroxy-3-polyprenylbenzoate. all-trans-Polyprenyl diphosphate + 4-Hydroxybenzoate <=> 4-Hydroxy-3-polyprenylbenzoate + Diphosphate (R05000, EC 2.5.1.39). Catalysed by 4-hydroxybenzoate polyprenyltransferase: N149_1545.
  4-Hydroxy-3-polyprenylbenzoate => 2-Polyprenylphenol. 2-Polyprenylphenol + CO2 <=> 4-Hydroxy-3-polyprenylbenzoate (R04985, EC 4.1.1.98). Catalysed by 4-hydroxy-3-polyprenylbenzoate decarboxylase: N149_0535; flavin prenyltransferase: N149_0709.
  2-Methoxy-6-all-trans-polyprenyl-1,4-benzoquinol => 5-Methoxy-2-methyl-3-(all-trans-polyprenyl)benzene-1,4-diol. S-Adenosyl-L-methionine + 2-Methoxy-6-all-trans-polyprenyl-1,4-benzoquinol <=> S-Adenosyl-L-homocysteine + 5-Methoxy-2-methyl-3-(all-trans-polyprenyl)benzene-1,4-diol (R09737, EC 2.1.1.201). Catalysed by demethylmenaquinone methyltransferase / 2-methoxy-6-polyprenyl-1,4-benzoquinol methylase: ubiE.
  Coproporphyrin III => Fe-coproporphyrin III. Fe-coproporphyrin III + 2 H+ <=> Coproporphyrin III + Fe2+ (R11329, EC 4.99.1.9). Catalysed by protoporphyrin/coproporphyrin ferrochelatase: N149_0494.
  Nicotinate D-ribonucleotide => Deamino-NAD+. ATP + Nicotinate D-ribonucleotide <=> Diphosphate + Deamino-NAD+ (R03005, EC 2.7.7.18). Catalysed by nicotinate-nucleotide adenylyltransferase: nadD (N149_1365).
  Deamino-NAD+ => NAD+. ATP + Deamino-NAD+ + Ammonia <=> AMP + Diphosphate + NAD+ (R00189, EC 6.3.1.5). Catalysed by NAD+ synthase: N149_0752.
  7,8-Dihydroneopterin => 6-(Hydroxymethyl)-7,8-dihydropterin. 7,8-Dihydroneopterin <=> Glycolaldehyde + 6-(Hydroxymethyl)-7,8-dihydropterin (R03504, EC 4.1.2.25). Catalysed by 7,8-dihydroneopterin aldolase/epimerase/oxygenase: N149_0354.
  6-(Hydroxymethyl)-7,8-dihydropterin => Dihydropteroate. 6-(Hydroxymethyl)-7,8-dihydropterin + 4-Aminobenzoate <=> Dihydropteroate + H2O (R03066, EC 2.5.1.15). Catalysed by dihydropteroate synthase: folP (N149_1227).
  6-Hydroxymethyl-7,8-dihydropterin diphosphate => Dihydropteroate. 6-Hydroxymethyl-7,8-dihydropterin diphosphate + 4-Aminobenzoate <=> Diphosphate + Dihydropteroate (R03067, EC 2.5.1.15). Catalysed by dihydropteroate synthase: folP.
  Dihydropteroate => Dihydrofolate. ATP + Dihydropteroate + L-Glutamate <=> ADP + Orthophosphate + Dihydrofolate (R02237, EC 6.3.2.12, 6.3.2.17). Catalysed by dihydrofolate synthase / folylpolyglutamate synthase: N149_1029.
  D-Glucose 1-phosphate => UDP-glucose. UTP + D-Glucose 1-phosphate <=> Diphosphate + UDP-glucose (R00289, EC 2.7.7.9). Catalysed by UTP--glucose-1-phosphate uridylyltransferase: galU (N149_1480).
  6-Amino-6-deoxyfutalosine => Futalosine. 6-Amino-6-deoxyfutalosine + H2O <=> Futalosine + Ammonia (R10695, EC 3.5.4.40). Catalysed by aminodeoxyfutalosine deaminase: N149_0065.
  8-Amino-7-(carboxyamino)nonanoate => Dethiobiotin. 8-Amino-7-(carboxyamino)nonanoate + ATP <=> Dethiobiotin + ADP + Orthophosphate (R12934, EC 6.3.3.3). Catalysed by dethiobiotin synthetase: N149_0304.
  Chorismate => 4-Amino-4-deoxychorismate. Chorismate + L-Glutamine <=> 4-Amino-4-deoxychorismate + L-Glutamate (R01716, EC 2.6.1.85). Catalysed by para-aminobenzoate synthetase component II: N149_0858; para-aminobenzoate synthetase / 4-amino-4-deoxychorismate lyase: N149_0857.
  4-Amino-4-deoxychorismate => 4-Aminobenzoate. 4-Amino-4-deoxychorismate <=> 4-Aminobenzoate + Pyruvate (R05553, EC 4.1.3.38). Catalysed by para-aminobenzoate synthetase / 4-amino-4-deoxychorismate lyase: N149_0857.
  GTP => 7,8-Dihydroneopterin 3'-triphosphate. GTP + H2O <=> 7,8-Dihydroneopterin 3'-triphosphate + Formate (R00424, EC 3.5.4.16). Catalysed by GTP cyclohydrolase IA: folE (N149_1513); GTP cyclohydrolase I: N149_0659.
  7,8-Dihydroneopterin 3'-triphosphate => 6-Pyruvoyltetrahydropterin. 7,8-Dihydroneopterin 3'-triphosphate <=> 6-Pyruvoyltetrahydropterin + Triphosphate (R04286, EC 4.2.3.12). Catalysed by 6-pyruvoyltetrahydropterin/6-carboxytetrahydropterin synthase: N149_1550.
  4-Methyl-5-(2-phosphooxyethyl)thiazole + 4-Amino-5-hydroxymethyl-2-methylpyrimidine diphosphate => Thiamin monophosphate. 4-Amino-5-hydroxymethyl-2-methylpyrimidine diphosphate + 4-Methyl-5-(2-phosphooxyethyl)thiazole <=> Diphosphate + Thiamin monophosphate (R03223, EC 2.5.1.3). Catalysed by thiamine-phosphate pyrophosphorylase: N149_0978, thiE.
  NAD+ => NADP+. ATP + NAD+ <=> ADP + NADP+ (R00104, EC 2.7.1.23). Catalysed by NAD+ kinase: N149_0611.
  Tetrahydrofolate <=> THF-L-glutamate. ATP + Tetrahydrofolate + L-Glutamate <=> ADP + Orthophosphate + THF-L-glutamate (R00942, EC 6.3.2.17). Catalysed by dihydrofolate synthase / folylpolyglutamate synthase: N149_1029.
  Thiamine => 5-(2-Hydroxyethyl)-4-methylthiazole + 4-Amino-5-hydroxymethyl-2-methylpyrimidine. Thiamine + H2O <=> 4-Amino-5-hydroxymethyl-2-methylpyrimidine + 5-(2-Hydroxyethyl)-4-methylthiazole + H+ (R02133, EC 3.5.99.2). Catalysed by thiaminase (transcriptional activator TenA): tenA (N149_0435).
  4-Amino-5-hydroxymethyl-2-methylpyrimidine => 4-Amino-2-methyl-5-(phosphooxymethyl)pyrimidine. ATP + 4-Amino-5-hydroxymethyl-2-methylpyrimidine <=> ADP + 4-Amino-2-methyl-5-(phosphooxymethyl)pyrimidine (R03471, EC 2.7.1.49). Catalysed by hydroxymethylpyrimidine/phosphomethylpyrimidine kinase: thiD.
  L-Methionine => S-Adenosyl-L-methionine. Orthophosphate + Diphosphate + S-Adenosyl-L-methionine <=> ATP + L-Methionine + H2O (R00177, EC 2.5.1.6). Catalysed by S-adenosylmethionine synthetase: N149_1040.
  Nicotinate => Nicotinate D-ribonucleotide. Nicotinate D-ribonucleotide + Diphosphate + ADP + Orthophosphate <=> Nicotinate + 5-Phospho-alpha-D-ribose 1-diphosphate + ATP + H2O + H+ (R01724, EC 6.3.4.21). Catalysed by nicotinate phosphoribosyltransferase: N149_0226.
  L-Cysteine => [Enzyme]-S-sulfanylcysteine. [Enzyme]-cysteine + L-Cysteine <=> [Enzyme]-S-sulfanylcysteine + L-Alanine (R07460, EC 2.8.1.7). Catalysed by cysteine desulfurase: nifS (N149_0236).
  THF-polyglutamate <=> THF-polyglutamate. ATP + THF-polyglutamate(n) + L-Glutamate <=> ADP + Orthophosphate + THF-polyglutamate(n+1) (R04241, EC 6.3.2.17). Catalysed by dihydrofolate synthase / folylpolyglutamate synthase: N149_1029.

## Other genes on the map
  folK (N149_0063): 2-amino-4-hydroxy-6-hydroxymethyldihydropteridine diphosphokinase [K00950; EC 2.7.6.3]

## Modules complete in this genome
  Adenine ribonucleotide biosynthesis, IMP => ADP,ATP (M00049)
  Pyrimidine ribonucleotide biosynthesis, UMP => UDP/UTP,CDP/CTP (M00052)
  Coenzyme A biosynthesis, pantothenate => CoA (M00120)
  Heme biosynthesis, plants and bacteria, glutamate => heme (M00121)
  Biotin biosynthesis, pimeloyl-ACP/CoA => biotin (M00123)
  Pimeloyl-ACP biosynthesis, BioC-BioH pathway, malonyl-ACP => pimeloyl-ACP (M00572)
  Molybdenum cofactor biosynthesis, GTP => molybdenum cofactor (M00880)
  Menaquinone biosynthesis, modified futalosine pathway (M00931)
